Cofactor and Prosthetic Group Biosynthesis in Butyricimonas synergistica DSM 23225
Subsystem of EMBL GEMs Butyricimonas synergistica DSM 23225, a genome-scale metabolic model of Butyricimonas synergistica DSM 23225. It holds 91 reactions and 63 genes.
The model file names no subsystems; reactions are grouped by the subsystem or pathway that their identifiers have in BiGG, VMH, KEGG or MetaCyc, so a group may be only a fragment of its pathway.

reaction | equation | compartment | EC | gene rule | PMID
4HTHRK: 4-Hydroxy-L-threonine kinase | 4-Hydroxy-L-threonine + ATP -> ADP + H+ + O-Phospho-4-hydroxy-L-threonine | cytosol | 2.7.1 | - | -
OHPBAT: O-Phospho-4-hydroxy-L-threonine:2-oxoglutarate aminotransferase | L-Glutamate + 2-Oxo-3-hydroxy-4-phosphobutanoate <-> 2-Oxoglutarate + O-Phospho-4-hydroxy-L-threonine | cytosol | 2.6.1.52 | - | -
ADCS: 4-amino-4-deoxychorismate synthase | Chorismate + L-Glutamine -> 4-amino-4-deoxychorismate + L-Glutamate | cytosol | 2.6.1.85 | WP_018336132.1 | -
ADCL: 4-aminobenzoate synthase | 4-amino-4-deoxychorismate -> 4-Aminobenzoate + H+ + Pyruvate | cytosol | 4.1.3.38 | WP_018336132.1 or WP_018336359.1 | -
DHPS2: Dihydropteroate synthase | 4-Aminobenzoate + 6-hydroxymethyl-dihydropterin pyrophosphate -> Dihydropteroate + Diphosphate | cytosol | 2.5.1.15 | WP_018336755.1 | -
DHFS: Dihydrofolate synthase | ATP + Dihydropteroate + L-Glutamate -> ADP + 7,8-Dihydrofolate + H+ + Phosphate | cytosol | 6.3.2.17 | WP_026207201.1 | -
DHFR: Dihydrofolate reductase | 7,8-Dihydrofolate + H+ + Nicotinamide adenine dinucleotide phosphate - reduced <-> Nicotinamide adenine dinucleotide phosphate + 5,6,7,8-Tetrahydrofolate | cytosol | 1.5.1.3 | WP_018338358.1 | -
DXPS: 1-deoxy-D-xylulose 5-phosphate synthase | Glyceraldehyde 3-phosphate + H+ + Pyruvate -> CO2 + 1-deoxy-D-xylulose 5-phosphate | cytosol | 2.2.1.7 | WP_018337927.1 | -
DXPRIi: 1-deoxy-D-xylulose reductoisomerase | 1-deoxy-D-xylulose 5-phosphate + H+ + Nicotinamide adenine dinucleotide phosphate - reduced -> 2-C-methyl-D-erythritol 4-phosphate + Nicotinamide adenine dinucleotide phosphate | cytosol | 1.1.1.267 | WP_018338732.1 | -
MEPCT: 2-C-methyl-D-erythritol 4-phosphate cytidylyltransferase | 2-C-methyl-D-erythritol 4-phosphate + CTP + H+ -> 4-(cytidine 5'-diphospho)-2-C-methyl-D-erythritol + Diphosphate | cytosol | 2.7.7.60 | WP_018338373.1 | -
CDPMEK: 4-(cytidine 5'-diphospho)-2-C-methyl-D-erythritol kinase | 4-(cytidine 5'-diphospho)-2-C-methyl-D-erythritol + ATP -> 2-phospho-4-(cytidine 5'-diphospho)-2-C-methyl-D-erythritol + ADP + H+ | cytosol | 2.7.1.148 | WP_018336856.1 | -
MECDPS: 2-C-methyl-D-erythritol 2,4-cyclodiphosphate synthase | 2-phospho-4-(cytidine 5'-diphospho)-2-C-methyl-D-erythritol -> 2-C-methyl-D-erythritol 2,4-cyclodiphosphate + CMP | cytosol | 4.6.1.12 | WP_026207677.1 | -
THZPSN: Thiazole phosphate synthesis | ATP + L-Cysteine + 1-deoxy-D-xylulose 5-phosphate + L-Tyrosine -> 4-Methyl-5-(2-phosphoethyl)-thiazole + L-Alanine + AMP + CO2 + H+ + H2O + Diphosphate + 4-Hydroxy-benzyl alcohol | cytosol | - | WP_018338457.1 | -
TMPPP: Thiamine-phosphate diphosphorylase | 2-Methyl-4-amino-5-hydroxymethylpyrimidine diphosphate + 4-Methyl-5-(2-phosphoethyl)-thiazole + H+ -> Diphosphate + Thiamin monophosphate | cytosol | 2.5.1.3 | WP_018336306.1 or WP_018336367.1 | -
TMPK: Thiamine-phosphate kinase | ATP + Thiamin monophosphate -> ADP + Thiamine diphosphate | cytosol | 2.7.4.16 | WP_018338194.1 | -
THMDP: Acidphosphatase | 2 H2O + Thiamine diphosphate -> H+ + 2 Phosphate + Thiamin | cytosol | 3.1.3.2 | - | -
ALATA_L2: Alanine transaminase | L-Alanine + Pyridoxal 5'-phosphate -> Pyridoxamine 5'-phosphate + Pyruvate | cytosol | - | WP_018336155.1 | -
HYPOE: Hypothetical enyme | H2O + Pyridoxamine 5'-phosphate -> Phosphate + Pyridoxamine | cytosol | 3.1.3.74 | - | -
PYDAMK: Pyridoxamine kinase | ATP + Pyridoxamine -> ADP + H+ + Pyridoxamine 5'-phosphate | cytosol | 2.7.1.35 | WP_018337177.1 | -
PYAM5PO: Pyridoxamine 5'-phosphate oxidase | H2O + O2 + Pyridoxamine 5'-phosphate -> Hydrogen peroxide + Ammonium + Pyridoxal 5'-phosphate | cytosol | 1.4.3.5 | - | -
ALATA_D2: D-alanine transaminase | D-Alanine + Pyridoxal 5'-phosphate -> Pyridoxamine 5'-phosphate + Pyruvate | cytosol | - | WP_018336155.1 | -
PYDXPP: Pyridoxal 5-phosphate phosphatase | H2O + Pyridoxal 5'-phosphate -> Phosphate + Pyridoxal | cytosol | 3.1.3.74 | WP_018339594.1 | -
PYDXK: Pyridoxal kinase | ATP + Pyridoxal -> ADP + H+ + Pyridoxal 5'-phosphate | cytosol | 2.7.1.35 | WP_018337177.1 | -
AMPMS: 4-amino-2-methyl-5-phosphomethylpyrimidine synthetase | 5-amino-1-(5-phospho-D-ribosyl)imidazole + H2O -> 4-Amino-2-methyl-5-phosphomethylpyrimidine + 2 Formate + 4 H+ | cytosol | - | WP_018336261.1 | -
PMPK: Phosphomethylpyrimidine kinase | 4-Amino-2-methyl-5-phosphomethylpyrimidine + ATP -> 2-Methyl-4-amino-5-hydroxymethylpyrimidine diphosphate + ADP | cytosol | 2.7.4.7 | WP_018336367.1 or WP_018337177.1 | -
2MAHMP: 2-Methyl-4-amino-5-hydroxymethylpyrimidine diphosphatase | 2-Methyl-4-amino-5-hydroxymethylpyrimidine diphosphate + H2O -> 4-Amino-2-methyl-5-phosphomethylpyrimidine + H+ + Phosphate | cytosol | - | WP_018339594.1 | -
AMPMS2: 4-amino-2-methyl-5-phosphomethylpyrimidine synthetase | 5-amino-1-(5-phospho-D-ribosyl)imidazole + H2O + Nicotinamide adenine dinucleotide -> 4-Amino-2-methyl-5-phosphomethylpyrimidine + 2 Formate + 3 H+ + Nicotinamide adenine dinucleotide - reduced | cytosol | - | WP_018336261.1 | -
ASP1DC: Aspartate 1-decarboxylase | L-Aspartate + H+ -> Beta-Alanine + CO2 | cytosol | 4.1.1.15 | WP_018337872.1 | -
PANTS: Pantothenate synthase | Beta-Alanine + ATP + (R)-Pantoate -> AMP + H+ + (R)-Pantothenate + Diphosphate | cytosol | 6.3.2.1 | WP_018337871.1 | -
PNTK: Pantothenate kinase | ATP + (R)-Pantothenate -> D-4'-Phosphopantothenate + ADP + H+ | cytosol | 2.7.1.33 | WP_081619449.1 | -
ASPO3: L-aspartate oxidase | L-Aspartate + Ubiquinone-8 -> H+ + Iminoaspartate + Ubiquinol-8 | cytosol | - | WP_040371457.1 | -
QULNS: Quinolinate synthase | Dihydroxyacetone phosphate + Iminoaspartate -> 2 H2O + Phosphate + Quinolinate | cytosol | 2.5.1.72 | WP_018336698.1 | -
NNDPR: Nicotinate-nucleotide diphosphorylase (carboxylating) | 2 H+ + 5-Phospho-alpha-D-ribose 1-diphosphate + Quinolinate -> CO2 + Nicotinate D-ribonucleotide + Diphosphate | cytosol | 2.4.2.19 | WP_018336697.1 | -
ASPO4: L-aspartate oxidase | L-Aspartate + Menaquinone 8 -> H+ + Iminoaspartate + Menaquinol 8 | cytosol | - | WP_040371457.1 | -
ASPO5: L-aspartate oxidase | L-Aspartate + Fumarate -> H+ + Iminoaspartate + Succinate | cytosol | 1.5.99 | WP_040371457.1 | -
ASPO6: L-aspartate oxidase | L-Aspartate + O2 -> H+ + Hydrogen peroxide + Iminoaspartate | cytosol | 1.4.3.16 | WP_040371457.1 | -
BTS3r: Biotin synthase | Dethiobiotin + 2 Sulfur <-> Biotin + Hydrogen sulfide | cytosol | 2.8.1.6 | WP_018338515.1 | -
CHRPL: Chorismate pyruvate lyase | Chorismate -> 4-Hydroxybenzoate + Pyruvate | cytosol | 4.1.3.40 | WP_018336131.1 | -
DB4PS: 3,4-Dihydroxy-2-butanone-4-phosphate synthase | D-Ribulose 5-phosphate -> 3,4-dihydroxy-2-butanone 4-phosphate + Formate + H+ | cytosol | 4.1.99.12 | WP_018337316.1 | -
RBFSa: Riboflavin synthase | 4-(1-D-Ribitylamino)-5-aminouracil + 3,4-dihydroxy-2-butanone 4-phosphate -> 6,7-Dimethyl-8-(1-D-ribityl)lumazine + 2 H2O + Phosphate | cytosol | 2.5.1.78 | WP_018337315.1 or (WP_018337315.1 and WP_018337317.1) | -
RBFSb: Riboflavin synthase | 2 6,7-Dimethyl-8-(1-D-ribityl)lumazine -> 4-(1-D-Ribitylamino)-5-aminouracil + Riboflavin | cytosol | 2.5.1.9 | WP_018337315.1 and WP_018337317.1 | -
RBFK: Riboflavin kinase | ATP + Riboflavin -> ADP + FMN + H+ | cytosol | 2.7.1.26 | WP_018337721.1 | -
FMNAT: FMN adenylyltransferase | ATP + FMN + H+ -> Flavin adenine dinucleotide oxidized + Diphosphate | cytosol | 2.7.7.2 | WP_018337721.1 | -
FMNRx: FMN reductase | FMN + H+ + Nicotinamide adenine dinucleotide - reduced -> Reduced FMN + Nicotinamide adenine dinucleotide | cytosol | 1.5.1.42 | WP_018336654.1 | -
DMPPS: 1-hydroxy-2-methyl-2-(E)-butenyl 4-diphosphate reductase (dmpp) | H+ + 1-hydroxy-2-methyl-2-(E)-butenyl 4-diphosphate + Nicotinamide adenine dinucleotide - reduced -> Dimethylallyl diphosphate + H2O + Nicotinamide adenine dinucleotide | cytosol | 1.17.1.2 | WP_018336030.1 or WP_026207208.1 | -
DMATT: Dimethylallyltranstransferase | Dimethylallyl diphosphate + Isopentenyl diphosphate -> Geranyl diphosphate + Diphosphate | cytosol | 2.5.1.1 | WP_018337973.1 | -
GRTT: Geranyltranstransferase | Geranyl diphosphate + Isopentenyl diphosphate -> Farnesyl diphosphate + Diphosphate | cytosol | 2.5.1.10 | WP_018337973.1 | -
OCTDPS: Octaprenyl pyrophosphate synthase | Farnesyl diphosphate + 5 Isopentenyl diphosphate -> All-trans-Octaprenyl diphosphate + 5 Diphosphate | cytosol | 2.5.1.90 | - | -
DHNAOT: 1,4-dihydroxy-2-naphthoate octaprenyltransferase | 1,4-Dihydroxy-2-naphthoate + All-trans-Octaprenyl diphosphate -> 2-Demethylmenaquinone 8 + CO2 + H+ + Diphosphate | cytosol | - | WP_018339161.1 | -
DHNAOT4: 1,4-dihydroxy-2-naphthoate octaprenyltransferase | 1,4-Dihydroxy-2-naphthoate + H+ + All-trans-Octaprenyl diphosphate -> 2-Demethylmenaquinol 8 + CO2 + Diphosphate | cytosol | 2.5.1.74 | WP_018339161.1 | -
AMMQLT8: S-adenosylmethione:2-demthylmenaquinole methyltransferase (menaquinone 8) | 2-Demethylmenaquinol 8 + S-Adenosyl-L-methionine -> S-Adenosyl-L-homocysteine + H+ + Menaquinol 8 | cytosol | 2.1.1.163 | WP_018337061.1 or WP_026207462.1 | -
UDCPDPS: Undecaprenyl diphosphate synthase | Farnesyl diphosphate + 8 Isopentenyl diphosphate -> 8 Diphosphate + Undecaprenyl diphosphate | cytosol | 2.5.1, 2.5.1.31, 2.5.1. | WP_018338496.1 | -
IPDDI: Isopentenyl-diphosphate D-isomerase | Isopentenyl diphosphate <-> Dimethylallyl diphosphate | cytosol | 5.3.3.2 | WP_018336700.1 | -
E4PD: Erythrose 4-phosphate dehydrogenase | D-Erythrose 4-phosphate + H2O + Nicotinamide adenine dinucleotide <-> 4-Phospho-D-erythronate + 2 H+ + Nicotinamide adenine dinucleotide - reduced | cytosol | 1.2.1.72 | WP_018335837.1 | -
PERD: Erythronate 4-phosphate (4per) dehydrogenase | 4-Phospho-D-erythronate + Nicotinamide adenine dinucleotide <-> H+ + Nicotinamide adenine dinucleotide - reduced + 2-Oxo-3-hydroxy-4-phosphobutanoate | cytosol | 1.1.1.290 | - | -
FADRx: FAD reductase | Flavin adenine dinucleotide oxidized + H+ + Nicotinamide adenine dinucleotide - reduced -> Flavin adenine dinucleotide reduced + Nicotinamide adenine dinucleotide | cytosol | 1.5.1.45 | WP_018336305.1 | -
GDPDPK: GDP diphosphokinase | ATP + GDP -> AMP + H+ + Guanosine 3',5'-bis(diphosphate) | cytosol | 2.7.6.5 | WP_018336956.1 or WP_018338500.1 | -
PPGPPDP: Guanosine-3',5'-bis(diphosphate) 3'-diphosphatase | H2O + Guanosine 3',5'-bis(diphosphate) -> GDP + Diphosphate | cytosol | 3.1.7.2 | WP_018338500.1 or WP_018339169.1 | -
GTHOr: Glutathione oxidoreductase | Oxidized glutathione + H+ + Nicotinamide adenine dinucleotide phosphate - reduced <-> 2 Reduced glutathione + Nicotinamide adenine dinucleotide phosphate | cytosol | 1.8.1.7 | - | -
GTPCI: GTP cyclohydrolase I | GTP + H2O -> 2-Amino-4-hydroxy-6-(erythro-1,2,3-trihydroxypropyl)dihydropteridine triphosphate + Formate + H+ | cytosol | 3.5.4.16 | WP_018338255.1 | -
DNTPPA: Dihydroneopterin triphosphate pyrophosphatase | 2-Amino-4-hydroxy-6-(erythro-1,2,3-trihydroxypropyl)dihydropteridine triphosphate + H2O -> Dihydroneopterin monophosphate + H+ + Diphosphate | cytosol | 3.6.1.67 | WP_018336610.1 | -
DNMPPA: Dihydroneopterin monophosphate dephosphorylase | Dihydroneopterin monophosphate + H2O -> Dihydroneopterin + Phosphate | cytosol | 3.6.1.- | WP_018336335.1 or WP_018336610.1 | -
DHNPA2r: Dihydroneopterin aldolase reversible | Dihydroneopterin <-> 6-hydroxymethyl dihydropterin + Glycolaldehyde | cytosol | 4.1.2.25 | WP_018338278.1 | -
HPPK2: 6-hydroxymethyl-dihydropterin pyrophosphokinase | 6-hydroxymethyl dihydropterin + ATP -> 6-hydroxymethyl-dihydropterin pyrophosphate + AMP + H+ | cytosol | 2.7.6.3 | WP_018339572.1 | -
GTPCII2: GTP cyclohydrolase II (25drapp) | GTP + 3 H2O -> 2,5-Diamino-6-(ribosylamino)-4-(3H)-pyrimidinone 5'-phosphate + Formate + 2 H+ + Diphosphate | cytosol | 3.5.4.25 | WP_018337316.1 | -
DHPPDA2: Diaminohydroxyphosphoribosylaminopryrimidine deaminase (25drapp) | 2,5-Diamino-6-(ribosylamino)-4-(3H)-pyrimidinone 5'-phosphate + H+ + H2O -> 5-Amino-6-(5'-phosphoribosylamino)uracil + Ammonium | cytosol | 3.5.4.26 | - | -
APRAUR: 5-amino-6-(5-phosphoribosylamino)uracil reductase | 5-Amino-6-(5'-phosphoribosylamino)uracil + H+ + Nicotinamide adenine dinucleotide phosphate - reduced -> 5-Amino-6-(5'-phosphoribitylamino)uracil + Nicotinamide adenine dinucleotide phosphate | cytosol | 1.1.1.193 | WP_018337318.1 | -
PMDPHT: Pyrimidine phosphatase | 5-Amino-6-(5'-phosphoribitylamino)uracil + H2O -> 4-(1-D-Ribitylamino)-5-aminouracil + Phosphate | cytosol | 3.1.3.- | - | -
GTPDPK: GTP diphosphokinase | ATP + GTP -> AMP + Guanosine 3'-diphosphate 5'-triphosphate + H+ | cytosol | 2.7.6.5 | WP_018336956.1 or WP_018338500.1 | -
GDPTPDP: Guanosine 3'-diphosphate 5'-triphosphate 3'-diphosphatase | Guanosine 3'-diphosphate 5'-triphosphate + H2O -> GTP + Diphosphate | cytosol | 3.1.7.2 | WP_018338500.1 or WP_018339169.1 | -
HETZK: Hydroxyethylthiazole kinase | 4-Methyl-5-(2-hydroxyethyl)-thiazole + ATP -> 4-Methyl-5-(2-phosphoethyl)-thiazole + ADP + H+ | cytosol | 2.7.1.50 | WP_018336305.1 | -
HMPK1: Hydroxymethylpyrimidine kinase (ATP) | 4-Amino-5-hydroxymethyl-2-methylpyrimidine + ATP -> 4-Amino-2-methyl-5-phosphomethylpyrimidine + ADP + H+ | cytosol | 2.7.1.49 | WP_018336367.1 or WP_018337177.1 | -
ICHORS: Isochorismate synthase | Chorismate <-> Isochorismate | cytosol | 5.4.4.2 | WP_026207527.1 | -
IPDPS: 1-hydroxy-2-methyl-2-(E)-butenyl 4-diphosphate reductase (ipdp) | H+ + 1-hydroxy-2-methyl-2-(E)-butenyl 4-diphosphate + Nicotinamide adenine dinucleotide - reduced -> H2O + Isopentenyl diphosphate + Nicotinamide adenine dinucleotide | cytosol | 1.17.1.2 | WP_018336030.1 or WP_026207208.1 | -
MOHMT: 3-methyl-2-oxobutanoate hydroxymethyltransferase | 3-Methyl-2-oxobutanoate + H2O + 5,10-Methylenetetrahydrofolate -> 2-Dehydropantoate + 5,6,7,8-Tetrahydrofolate | cytosol | 2.1.2.11 | WP_026207329.1 | -
DPR: 2-dehydropantoate 2-reductase | 2-Dehydropantoate + H+ + Nicotinamide adenine dinucleotide phosphate - reduced -> Nicotinamide adenine dinucleotide phosphate + (R)-Pantoate | cytosol | 1.1.1.169 | - | -
NADDP: NAD diphosphatase | H2O + Nicotinamide adenine dinucleotide -> AMP + 2 H+ + NMN | cytosol | 3.6.1.9 | WP_018336798.1 or WP_018336985.1 | -
NMNAT: Nicotinamide-nucleotide adenylyltransferase | ATP + H+ + NMN -> Nicotinamide adenine dinucleotide + Diphosphate | cytosol | 2.7.7.18 | WP_018338044.1 | -
NADK: NAD kinase | ATP + Nicotinamide adenine dinucleotide -> ADP + H+ + Nicotinamide adenine dinucleotide phosphate | cytosol | 2.7.1.23 | WP_018338495.1 | -
NADN: NAD nucleosidase | H2O + Nicotinamide adenine dinucleotide -> ADPribose + H+ + Nicotinamide | cytosol | 3.5.1.- | - | -
NNAM: Nicotinamidase | H2O + Nicotinamide -> Nicotinate + Ammonium | cytosol | 3.5.1.19 | WP_018335962.1 | -
PPCDC: Phosphopantothenoylcysteine decarboxylase | N-((R)-4-Phosphopantothenoyl)-L-cysteine + H+ -> CO2 + Pantetheine 4'-phosphate | cytosol | 4.1.1.36 | WP_018338538.1 | -
PTPATi: Pantetheine-phosphate adenylyltransferase | ATP + H+ + Pantetheine 4'-phosphate -> Dephospho-CoA + Diphosphate | cytosol | 2.7.7.3 | WP_018335936.1 | -
DPCOAK: Dephospho-CoA kinase | ATP + Dephospho-CoA -> ADP + Coenzyme A + H+ | cytosol | 2.7.1.24 | WP_018338384.1 | -
SUCBZS: O-succinylbenzoate-CoA synthase | 2-Succinyl-6-hydroxy-2,4-cyclohexadiene-1-carboxylate -> H2O + O-Succinylbenzoate | cytosol | 4.2.1.113 | - | -
SUCBZL: O-succinylbenzoate-CoA ligase | ATP + Coenzyme A + O-Succinylbenzoate -> AMP + Diphosphate + O-Succinylbenzoyl-CoA | cytosol | 6.2.1.26 | WP_018337440.1 or WP_018337810.1 | -
DHNCOAS: 1,4-dihydroxy-2-napthoyl-CoA synthase | H+ + O-Succinylbenzoyl-CoA -> 1,4-dihydroxy-2-napthoyl-CoA + H2O | cytosol | - | WP_018337808.1 | -
DHNCOAT: 1,4-dihydroxy-2-napthoyl-CoA thioesterase | 1,4-dihydroxy-2-napthoyl-CoA + H2O -> Coenzyme A + 1,4-Dihydroxy-2-naphthoate + H+ | cytosol | - | - | -
NPHS: Naphthoate synthase | O-Succinylbenzoyl-CoA -> Coenzyme A + 1,4-Dihydroxy-2-naphthoate | cytosol | 4.1.3.36 | WP_018337808.1 | -
PDXPP: Pyridoxine 5-phosphate phosphatase | H2O + Pyridoxine 5'-phosphate -> Phosphate + Pyridoxine | cytosol | 3.1.3.74 | - | -
PYDXNK: Pyridoxine kinase | ATP + Pyridoxine -> ADP + H+ + Pyridoxine 5'-phosphate | cytosol | 2.7.1.35 | WP_018337177.1 | -